A KEGG organism pathway
Organism: Methylovulum psychrotolerans (Prokaryotes > Bacteria > other Gammaproteobacteria > Methylovulum) (part 3 of 6)
The steps and any description are KEGG's general ones. This genome's genes are matched to them by orthology.

Reaction sequence 37
(1) D-Fructose 6-phosphate <=> D-Glucosamine 6-phosphate. L-Glutamine + D-Fructose 6-phosphate <=> L-Glutamate + D-Glucosamine 6-phosphate (R00768, EC 2.6.1.16). Catalysed by glutamine---fructose-6-phosphate transaminase (isomerizing): glmS (CEK71_03985).
(2) D-Glucosamine 6-phosphate <=> alpha-D-Glucosamine 1-phosphate. alpha-D-Glucosamine 1-phosphate <=> D-Glucosamine 6-phosphate (R02060, EC 5.4.2.10). Catalysed by phosphoglucosamine mutase: CEK71_14400.
(3) alpha-D-Glucosamine 1-phosphate <=> N-Acetyl-alpha-D-glucosamine 1-phosphate. Acetyl-CoA + alpha-D-Glucosamine 1-phosphate <=> CoA + N-Acetyl-alpha-D-glucosamine 1-phosphate (R05332, EC 2.3.1.157). Catalysed by bifunctional UDP-N-acetylglucosamine pyrophosphorylase / glucosamine-1-phosphate N-acetyltransferase: glmU (CEK71_03980).
(4) N-Acetyl-alpha-D-glucosamine 1-phosphate <=> UDP-N-acetyl-alpha-D-glucosamine. UTP + N-Acetyl-alpha-D-glucosamine 1-phosphate <=> Diphosphate + UDP-N-acetyl-alpha-D-glucosamine (R00416, EC 2.7.7.23). Catalysed by bifunctional UDP-N-acetylglucosamine pyrophosphorylase / glucosamine-1-phosphate N-acetyltransferase: glmU.

Reaction sequence 38
(1) 1,6-Anhydro-N-acetyl-beta-muramate <=> N-Acetylmuramic acid 6-phosphate. ATP + 1,6-Anhydro-N-acetyl-beta-muramate + H2O <=> ADP + N-Acetylmuramic acid 6-phosphate (R12755, EC 2.7.1.170). Catalysed by anhydro-N-acetylmuramic acid kinase: CEK71_11105.
(2) N-Acetylmuramic acid 6-phosphate <=> N-Acetylmuramate. N-Acetylmuramic acid 6-phosphate + H2O <=> N-Acetylmuramate + Orthophosphate (R11785, EC 3.1.3.105). Catalysed by N-acetyl-D-muramate 6-phosphate phosphatase: CEK71_10230.
(3) N-Acetylmuramate <=> N-Acetylmuramic acid alpha-1-phosphate. N-Acetylmuramate + ATP <=> N-Acetylmuramic acid alpha-1-phosphate + ADP (R11024, EC 2.7.1.221). Catalysed by N-acetylmuramate 1-kinase: CEK71_12205.
(4) N-Acetylmuramic acid alpha-1-phosphate <=> UDP-N-acetylmuramate. N-Acetylmuramic acid alpha-1-phosphate + UTP <=> UDP-N-acetylmuramate + Diphosphate (R11025, EC 2.7.7.99). Catalysed by N-acetyl-alpha-D-muramate 1-phosphate uridylyltransferase: CEK71_12210.

Reaction sequence 39
(1) 3-Phospho-D-glycerate <=> 3-Phosphonooxypyruvate. 3-Phospho-D-glycerate + NAD+ <=> 3-Phosphonooxypyruvate + NADH + H+ (R01513, EC 1.1.1.95). Catalysed by D-3-phosphoglycerate dehydrogenase / 2-oxoglutarate reductase: CEK71_03765.
(2) 3-Phosphonooxypyruvate <=> O-Phospho-L-serine. O-Phospho-L-serine + 2-Oxoglutarate <=> 3-Phosphonooxypyruvate + L-Glutamate (R04173, EC 2.6.1.52). Catalysed by phosphoserine aminotransferase: CEK71_16080.
(3) O-Phospho-L-serine <=> L-Serine. O-Phospho-L-serine + H2O <=> L-Serine + Orthophosphate (R00582, EC 3.1.3.3). Catalysed by phosphoserine phosphatase: CEK71_03760.

Reaction sequence 40
(1) L-Glutamate <=> L-Glutamyl 5-phosphate. ATP + L-Glutamate <=> ADP + L-Glutamyl 5-phosphate (R00239, EC 2.7.2.11). Catalysed by glutamate 5-kinase: CEK71_05515.
(2) L-Glutamyl 5-phosphate <=> L-Glutamate 5-semialdehyde. L-Glutamate 5-semialdehyde + Orthophosphate + NADP+ <=> L-Glutamyl 5-phosphate + NADPH + H+ (R03313, EC 1.2.1.41). Catalysed by glutamate-5-semialdehyde dehydrogenase: CEK71_10645.
(3) L-Glutamate 5-semialdehyde <=> (S)-1-Pyrroline-5-carboxylate. L-Glutamate 5-semialdehyde <=> (S)-1-Pyrroline-5-carboxylate + H2O (R03314). Non-enzymatic.
(4) (S)-1-Pyrroline-5-carboxylate <=> L-Proline. L-Proline + NADP+ <=> (S)-1-Pyrroline-5-carboxylate + NADPH + H+ (R01251, EC 1.5.1.2). Catalysed by pyrroline-5-carboxylate reductase: CEK71_02045.

Reaction sequence 41
(1) alpha-D-Glucose <=> alpha-D-Glucose 6-phosphate. ATP + alpha-D-Glucose <=> ADP + alpha-D-Glucose 6-phosphate (R01786, EC 2.7.1.2). Catalysed by glucokinase: glk (CEK71_11075).
(2) alpha-D-Glucose 6-phosphate <=> D-Glucose 1-phosphate. D-Glucose 1-phosphate <=> alpha-D-Glucose 6-phosphate (R00959, EC 5.4.2.2). Catalysed by phosphoglucomutase: CEK71_00565.
(3) D-Glucose 1-phosphate <=> UDP-glucose. Reaction R00289 (galU), as in step 1 of reaction sequence 35.

Reaction sequence 42
(1) Phosphatidate <=> CDP-diacylglycerol. CTP + Phosphatidate <=> Diphosphate + CDP-diacylglycerol (R01799, EC 2.7.7.41). Catalysed by phosphatidate cytidylyltransferase: CEK71_18480.
(2) CDP-diacylglycerol <=> Phosphatidylserine. CDP-diacylglycerol + L-Serine <=> CMP + Phosphatidylserine (R01800, EC 2.7.8.8). Catalysed by CDP-diacylglycerol---serine O-phosphatidyltransferase: pssA (CEK71_02135).
(3) Phosphatidylserine <=> Phosphatidylethanolamine. Phosphatidylserine <=> Phosphatidylethanolamine + CO2 (R02055, EC 4.1.1.65). Catalysed by phosphatidylserine decarboxylase: psd (CEK71_04420), CEK71_08105.

Reaction sequence 43
(1) Carbamoyl phosphate + L-Ornithine <=> L-Citrulline. Carbamoyl phosphate + L-Ornithine <=> Orthophosphate + L-Citrulline (R01398, EC 2.1.3.3). Catalysed by ornithine carbamoyltransferase: argF (CEK71_20465).
(2) L-Citrulline + L-Aspartate <=> N-(L-Arginino)succinate. ATP + L-Citrulline + L-Aspartate <=> AMP + Diphosphate + N-(L-Arginino)succinate (R01954, EC 6.3.4.5). Catalysed by argininosuccinate synthase: CEK71_15865.
(3) N-(L-Arginino)succinate <=> L-Arginine + Fumarate. N-(L-Arginino)succinate <=> Fumarate + L-Arginine (R01086, EC 4.3.2.1). Catalysed by argininosuccinate lyase: argH (CEK71_14205).

Reaction sequence 44
(1) UDP-N-acetyl-alpha-D-glucosamine <=> UDP-2-acetamido-4-dehydro-2,6-dideoxyglucose. UDP-N-acetyl-alpha-D-glucosamine <=> UDP-2-acetamido-4-dehydro-2,6-dideoxyglucose + H2O (R10266, EC 4.2.1.135). Catalysed by UDP-N-acetylglucosamine 4,6-dehydratase: CEK71_06940.
(2) UDP-2-acetamido-4-dehydro-2,6-dideoxyglucose <=> UDP-2-acetamido-2,6-dideoxy-alpha-D-glucose. UDP-2-acetamido-4-dehydro-2,6-dideoxyglucose + NADPH + H+ <=> UDP-2-acetamido-2,6-dideoxy-alpha-D-glucose + NADP+ (R12556, EC 1.1.1.426). Catalysed by UDP-N-acetyl-alpha-D-quinovosamine dehydrogenase: CEK71_06950. Alternatively: UDP-2-acetamido-4-dehydro-2,6-dideoxyglucose + NADH + H+ <=> UDP-2-acetamido-2,6-dideoxy-alpha-D-glucose + NAD+ (R12760, EC 1.1.1.426). Catalysed by UDP-N-acetyl-alpha-D-quinovosamine dehydrogenase: CEK71_06950.

Reaction sequence 45
(1) L-Glutamate <=> gamma-L-Glutamyl-L-cysteine. ATP + L-Glutamate + L-Cysteine <=> ADP + Orthophosphate + gamma-L-Glutamyl-L-cysteine (R00894, EC 6.3.2.2). Catalysed by glutamate---cysteine ligase: CEK71_06835.
(2) gamma-L-Glutamyl-L-cysteine <=> Glutathione. ATP + gamma-L-Glutamyl-L-cysteine + Glycine <=> ADP + Orthophosphate + Glutathione (R00497, EC 6.3.2.3). Catalysed by glutathione synthase: CEK71_16800.

Reaction sequence 46 (genes listed for only part of it)
(1) D-Fructose 6-phosphate <=> D-arabino-Hex-3-ulose 6-phosphate. D-arabino-Hex-3-ulose 6-phosphate <=> D-Fructose 6-phosphate (R05339, EC 5.3.1.27). Catalysed by 6-phospho-3-hexuloisomerase: hxlB (CEK71_00430); 3-hexulose-6-phosphate synthase / 6-phospho-3-hexuloisomerase: CEK71_18985.
(2) D-arabino-Hex-3-ulose 6-phosphate <=> D-Ribulose 5-phosphate. D-Ribulose 5-phosphate + Formaldehyde <=> D-arabino-Hex-3-ulose 6-phosphate (R05338, EC 4.1.2.43). Catalysed by 3-hexulose-6-phosphate synthase: hxlA (CEK71_00435); 3-hexulose-6-phosphate synthase / 6-phospho-3-hexuloisomerase: CEK71_18985.
(3) D-Ribulose 5-phosphate <=> D-Ribose 5-phosphate. Reaction R01056. No gene is listed for this step.

Reaction sequence 47
(1) UDP-glucose <=> UDP-glucuronate. UDP-glucose + H2O + 2 NAD+ <=> UDP-glucuronate + 2 NADH + 2 H+ (R00286, EC 1.1.1.22). Catalysed by UDPglucose 6-dehydrogenase: CEK71_02860.
(2) UDP-glucuronate <=> UDP-D-galacturonate (R01385, EC 5.1.3.6). Catalysed by UDP-glucuronate 4-epimerase: CEK71_02535.

Reaction sequence 48 (genes listed for only part of it)
(1) beta-D-Glucose 6-phosphate <=> D-Glucono-1,5-lactone 6-phosphate. Reaction R02736 (CEK71_00175, zwf), as in step 1 of reaction sequence 19. Alternatively: Reaction R10907 (CEK71_00175, zwf), as in step 1 of reaction sequence 19.
(2) D-Glucono-1,5-lactone 6-phosphate <=> 6-Phospho-D-gluconate. Reaction R02035 (pgl), as in step 2 of reaction sequence 19.
(3) 6-Phospho-D-gluconate <=> D-Ribulose 5-phosphate. Reaction R01528 (CEK71_00180), as in step 3 of reaction sequence 19. Alternatively: Reaction R10221 (CEK71_00180), as in step 3 of reaction sequence 19.
(4) D-Ribulose 5-phosphate <=> D-Xylulose 5-phosphate. Reaction R01529 (CEK71_00770), as in step 4 of reaction sequence 28.
(5) From the product of step 3: D-Ribulose 5-phosphate <=> D-Ribose 5-phosphate. Reaction R01056. No gene is listed for this step.
(6) D-Ribose 5-phosphate + D-Xylulose 5-phosphate <=> Sedoheptulose 7-phosphate + D-Glyceraldehyde 3-phosphate. Reaction R01641 (tkt), as in step 3 of reaction sequence 28.
(7) Sedoheptulose 7-phosphate + D-Glyceraldehyde 3-phosphate <=> D-Erythrose 4-phosphate + D-Fructose 6-phosphate. Reaction R08575 (tal), as in step 2 of reaction sequence 28.
(8) D-Erythrose 4-phosphate + D-Xylulose 5-phosphate <=> D-Fructose 6-phosphate + D-Glyceraldehyde 3-phosphate. Reaction R01067 (tkt), as in step 1 of reaction sequence 28.
(9) D-Fructose 6-phosphate <=> alpha-D-Glucose 6-phosphate. alpha-D-Glucose 6-phosphate <=> D-Fructose 6-phosphate (R13199, EC 5.3.1.9). Catalysed by glucose-6-phosphate isomerase: CEK71_04780.
(10) alpha-D-Glucose 6-phosphate <=> beta-D-Glucose 6-phosphate (R02739, EC 5.3.1.9). Catalysed by glucose-6-phosphate isomerase: CEK71_04780.

Reaction sequence 49 (genes listed for only part of it)
(1) Acetyl-CoA <=> Pyruvate. Reaction R01196 (nifJ), as in the alternative to steps 1-3 of reaction sequence 33. Alternatively: Reaction R10866 (nifJ), as in the alternative to steps 1-3 of reaction sequence 33.
(2) Pyruvate <=> Phosphoenolpyruvate. ATP + Pyruvate + H2O <=> AMP + Phosphoenolpyruvate + Orthophosphate (R00199, EC 2.7.9.2). Catalysed by pyruvate, water dikinase: CEK71_01190.
(3) Phosphoenolpyruvate <=> Oxaloacetate. Orthophosphate + Oxaloacetate <=> H2O + Phosphoenolpyruvate + CO2 (R00345, EC 4.1.1.31). Catalysed by phosphoenolpyruvate carboxylase: CEK71_01510.
(4) Oxaloacetate <=> (S)-Malate. Reaction R00342 (CEK71_10725), as in step 10 of reaction sequence 6.
(5) (S)-Malate <=> Fumarate. Reaction R01082 (aspA), as in step 9 of reaction sequence 6.
(6) Fumarate <=> Succinate. Reaction R02164 (CEK71_07580, CEK71_07570, sdhC, sdhD), as in step 8 of reaction sequence 6.
(7) Succinate <=> Succinyl-CoA. Reaction R00405 (CEK71_16675, CEK71_16670), as in step 7 of reaction sequence 6.
(8) Succinyl-CoA <=> 2-Oxoglutarate. Reaction R01197. No gene is listed for this step.
(9) 2-Oxoglutarate <=> Isocitrate. Reaction R00267. No gene is listed for this step.
(10) Isocitrate <=> cis-Aconitate. Reaction R01900 (acnB), as in step 2 of reaction sequence 6.
(11) cis-Aconitate <=> Citrate. Reaction R01325 (acnB), as in step 2 of reaction sequence 6.
(12) Citrate <=> (3S)-Citryl-CoA. Reaction R01322. No gene is listed for this step.
(13) (3S)-Citryl-CoA <=> Oxaloacetate + Acetyl-CoA. Reaction R00354. No gene is listed for this step.

Reaction sequence 50 (genes listed for only part of it)
(1) CO2 + D-Ribulose 1,5-bisphosphate <=> 3-Phospho-D-glycerate. Reaction R00024. No gene is listed for this step.
(2) 3-Phospho-D-glycerate <=> 3-Phospho-D-glyceroyl phosphate. Reaction R01512 (pgk), as in step 3 of reaction sequence 13.
(3) 3-Phospho-D-glyceroyl phosphate <=> D-Glyceraldehyde 3-phosphate. Reaction R01061 (gap), as in step 2 of reaction sequence 13.
(4) D-Glyceraldehyde 3-phosphate <=> Glycerone phosphate. Reaction R01015 (CEK71_14395), as in step 1 of reaction sequence 13.
(5) D-Glyceraldehyde 3-phosphate + Glycerone phosphate <=> D-Fructose 1,6-bisphosphate. D-Fructose 1,6-bisphosphate <=> Glycerone phosphate + D-Glyceraldehyde 3-phosphate (R01068, EC 4.1.2.13). Catalysed by fructose-bisphosphate aldolase, class II: CEK71_00405.
(6) D-Fructose 1,6-bisphosphate <=> D-Fructose 6-phosphate. D-Fructose 1,6-bisphosphate + H2O <=> D-Fructose 6-phosphate + Orthophosphate (R00762, EC 3.1.3.11). Catalysed by fructose-1,6-bisphosphatase I: CEK71_08865.
(7) D-Fructose 6-phosphate + D-Glyceraldehyde 3-phosphate <=> D-Erythrose 4-phosphate + D-Xylulose 5-phosphate. Reaction R01067 (tkt), as in step 1 of reaction sequence 28.
(8) D-Erythrose 4-phosphate + Glycerone phosphate <=> Sedoheptulose 1,7-bisphosphate. Sedoheptulose 1,7-bisphosphate <=> Glycerone phosphate + D-Erythrose 4-phosphate (R01829, EC 4.1.2.13). Catalysed by fructose-bisphosphate aldolase, class II: CEK71_00405.
(9) From the product of step 7: D-Erythrose 4-phosphate + D-Fructose 6-phosphate <=> Sedoheptulose 7-phosphate + D-Glyceraldehyde 3-phosphate. Reaction R08575 (tal), as in step 2 of reaction sequence 28.
(10) From the product of step 8: Sedoheptulose 1,7-bisphosphate <=> Sedoheptulose 7-phosphate. Reaction R01845. No gene is listed for this step.
(11) Sedoheptulose 7-phosphate + D-Glyceraldehyde 3-phosphate <=> D-Ribose 5-phosphate + D-Xylulose 5-phosphate. Reaction R01641 (tkt), as in step 3 of reaction sequence 28.
(12) D-Ribose 5-phosphate <=> D-Ribulose 5-phosphate. Reaction R01056. No gene is listed for this step.
(13) From the product of step 11: D-Xylulose 5-phosphate <=> D-Ribulose 5-phosphate. Reaction R01529 (CEK71_00770), as in step 4 of reaction sequence 28.
(14) D-Ribulose 5-phosphate <=> D-Ribulose 1,5-bisphosphate. Reaction R01523. No gene is listed for this step.

Reaction sequence 51 (genes listed for only part of it)
(1) L-Methionine <=> S-Adenosyl-L-methionine. Orthophosphate + Diphosphate + S-Adenosyl-L-methionine <=> ATP + L-Methionine + H2O (R00177, EC 2.5.1.6). Catalysed by S-adenosylmethionine synthetase: CEK71_05880.
(2) S-Adenosyl-L-methionine <=> S-Adenosylmethioninamine. S-Adenosyl-L-methionine + H+ <=> S-Adenosylmethioninamine + CO2 (R00178, EC 4.1.1.50). Catalysed by S-adenosylmethionine decarboxylase: CEK71_00315.
(3) S-Adenosylmethioninamine <=> 5'-Methylthioadenosine. S-Adenosylmethioninamine + Putrescine <=> 5'-Methylthioadenosine + Spermidine (R01920, EC 2.5.1.16). Catalysed by spermidine synthase: CEK71_01795, CEK71_08340.
(4) 5'-Methylthioadenosine <=> 5-Methylthio-D-ribose. 5'-Methylthioadenosine + H2O <=> Adenine + 5-Methylthio-D-ribose (R01401, EC 3.2.2.9). Catalysed by adenosylhomocysteine nucleosidase: CEK71_04640.
(5) 5-Methylthio-D-ribose <=> S-Methyl-5-thio-D-ribose 1-phosphate. Reaction R04143. No gene is listed for this step.
- Alternative to steps 4-5: 5'-Methylthioadenosine <=> S-Methyl-5-thio-D-ribose 1-phosphate. 5'-Methylthioadenosine + Orthophosphate <=> Adenine + S-Methyl-5-thio-D-ribose 1-phosphate (R01402, EC 2.4.2.28). Catalysed by purine-nucleoside/S-methyl-5'-thioadenosine phosphorylase / adenosine deaminase: CEK71_00575.
(6) S-Methyl-5-thio-D-ribose 1-phosphate <=> S-Methyl-5-thio-D-ribulose 1-phosphate (R04420, EC 5.3.1.23). Catalysed by methylthioribose-1-phosphate isomerase: mtnA (CEK71_14445).
(7) S-Methyl-5-thio-D-ribulose 1-phosphate <=> 2,3-Diketo-5-methylthiopentyl-1-phosphate. S-Methyl-5-thio-D-ribulose 1-phosphate <=> 2,3-Diketo-5-methylthiopentyl-1-phosphate + H2O (R07392, EC 4.2.1.109). Catalysed by methylthioribulose-1-phosphate dehydratase: CEK71_20305.
(8) 2,3-Diketo-5-methylthiopentyl-1-phosphate <=> 2-Hydroxy-3-keto-5-methylthiopentenyl-1-phosphate. Reaction R07393. No gene is listed for this step.
(9) 2-Hydroxy-3-keto-5-methylthiopentenyl-1-phosphate <=> 1,2-Dihydroxy-5-(methylthio)pent-1-en-3-one. Reaction R07394. No gene is listed for this step.
- Alternative to steps 8-9: 2,3-Diketo-5-methylthiopentyl-1-phosphate <=> 1,2-Dihydroxy-5-(methylthio)pent-1-en-3-one. 2,3-Diketo-5-methylthiopentyl-1-phosphate + H2O <=> 1,2-Dihydroxy-5-(methylthio)pent-1-en-3-one + Orthophosphate (R07395, EC 3.1.3.77). Catalysed by enolase-phosphatase E1: mtnC (CEK71_20325).
(10) 1,2-Dihydroxy-5-(methylthio)pent-1-en-3-one <=> 4-Methylthio-2-oxobutanoic acid. 1,2-Dihydroxy-5-(methylthio)pent-1-en-3-one + Oxygen <=> 4-Methylthio-2-oxobutanoic acid + Formate (R07364, EC 1.13.11.54). Catalysed by 1,2-dihydroxy-3-keto-5-methylthiopentene dioxygenase: CEK71_20320.
(11) 4-Methylthio-2-oxobutanoic acid => L-Methionine. Reaction R07396 or R12507. No gene is listed for this step.

Reaction sequence 52 (genes listed for only part of it)
(1) L-Aspartate <=> 4-Phospho-L-aspartate. Reaction R00480 (CEK71_14545), as in step 1 of reaction sequence 14.
(2) 4-Phospho-L-aspartate <=> L-Aspartate 4-semialdehyde. Reaction R02291 (CEK71_02550), as in step 2 of reaction sequence 14.
(3) L-Aspartate 4-semialdehyde <=> (2S,4S)-4-Hydroxy-2,3,4,5-tetrahydrodipicolinate. L-Aspartate 4-semialdehyde + Pyruvate <=> (2S,4S)-4-Hydroxy-2,3,4,5-tetrahydrodipicolinate + H2O (R10147, EC 4.3.3.7). Catalysed by 4-hydroxy-tetrahydrodipicolinate synthase: CEK71_03260.
(4) (2S,4S)-4-Hydroxy-2,3,4,5-tetrahydrodipicolinate <=> 2,3,4,5-Tetrahydrodipicolinate. 2,3,4,5-Tetrahydrodipicolinate + NAD+ + H2O <=> (2S,4S)-4-Hydroxy-2,3,4,5-tetrahydrodipicolinate + NADH + H+ (R04198, EC 1.17.1.8). Catalysed by 4-hydroxy-tetrahydrodipicolinate reductase: CEK71_07675. Alternatively: 2,3,4,5-Tetrahydrodipicolinate + NADP+ + H2O <=> (2S,4S)-4-Hydroxy-2,3,4,5-tetrahydrodipicolinate + NADPH + H+ (R04199, EC 1.17.1.8). Catalysed by 4-hydroxy-tetrahydrodipicolinate reductase: CEK71_07675.
(5) 2,3,4,5-Tetrahydrodipicolinate <=> N-Succinyl-2-L-amino-6-oxoheptanedioate. Succinyl-CoA + 2,3,4,5-Tetrahydrodipicolinate + H2O <=> CoA + N-Succinyl-2-L-amino-6-oxoheptanedioate (R04365, EC 2.3.1.117). Catalysed by 2,3,4,5-tetrahydropyridine-2,6-dicarboxylate N-succinyltransferase: dapD (CEK71_05075).
(6) N-Succinyl-2-L-amino-6-oxoheptanedioate <=> N-Succinyl-LL-2,6-diaminoheptanedioate. N-Succinyl-LL-2,6-diaminoheptanedioate + 2-Oxoglutarate <=> N-Succinyl-2-L-amino-6-oxoheptanedioate + L-Glutamate (R04475, EC 2.6.1.17). Catalysed by acetylornithine/N-succinyldiaminopimelate aminotransferase: CEK71_20470; N-succinyldiaminopimelate aminotransferase: dapC (CEK71_05080).
(7) N-Succinyl-LL-2,6-diaminoheptanedioate <=> LL-2,6-Diaminoheptanedioate. N-Succinyl-LL-2,6-diaminoheptanedioate + H2O <=> Succinate + LL-2,6-Diaminoheptanedioate (R02734, EC 3.5.1.18). Catalysed by succinyl-diaminopimelate desuccinylase: dapE (CEK71_10985).
(8) LL-2,6-Diaminoheptanedioate <=> meso-2,6-Diaminoheptanedioate. Reaction R02735. No gene is listed for this step.
(9) meso-2,6-Diaminoheptanedioate <=> L-Lysine. meso-2,6-Diaminoheptanedioate <=> L-Lysine + CO2 (R00451, EC 4.1.1.20). Catalysed by diaminopimelate decarboxylase: lysA (CEK71_13220).

Reaction sequence 53 (genes listed for only part of it)
(1) Uroporphyrinogen III <=> Precorrin 2. Reaction R03194 (cobA, CEK71_07270), as in step 6 of reaction sequence 10.
(2) Precorrin 2 <=> Sirohydrochlorin. Reaction R03947 (cobA), as in step 7 of reaction sequence 10.
(3) Sirohydrochlorin <=> Cobalt-sirohydrochlorin. Reaction R05807. No gene is listed for this step.
(4) Cobalt-sirohydrochlorin <=> Cobalt-factor III. Cobalt-sirohydrochlorin + S-Adenosyl-L-methionine <=> Cobalt-factor III + S-Adenosyl-L-homocysteine (R05808, EC 2.1.1.151). Catalysed by precorrin-2/cobalt-factor-2 C20-methyltransferase: cobI (CEK71_11365).
(5) Cobalt-factor III <=> Cobalt-precorrin 4. Reaction R11580. No gene is listed for this step.
(6) Cobalt-precorrin 4 <=> Cobalt-precorrin 5A. Cobalt-precorrin 4 + S-Adenosyl-L-methionine <=> Cobalt-precorrin 5A + S-Adenosyl-L-homocysteine (R05810, EC 2.1.1.271). Catalysed by precorrin-4/cobalt-precorrin-4 C11-methyltransferase: cobM (CEK71_11370).
(7) Cobalt-precorrin 5A <=> Cobalt-precorrin 5B. Cobalt-precorrin 5A + H2O <=> Cobalt-precorrin 5B + Acetaldehyde (R07772, EC 3.7.1.12). Catalysed by cobalt-precorrin 5A hydrolase: CEK71_11375.
(8) Cobalt-precorrin 5B <=> Cobalt-precorrin 6. Cobalt-precorrin 5B + S-Adenosyl-L-methionine <=> Cobalt-precorrin 6 + S-Adenosyl-L-homocysteine (R07773, EC 2.1.1.195). Catalysed by cobalt-precorrin-5B (C1)-methyltransferase: cbiD (CEK71_11360).
(9) Cobalt-precorrin 6 <=> Cobalt-dihydro-precorrin 6. Reaction R05812. No gene is listed for this step.
(10) Cobalt-dihydro-precorrin 6 <=> Cobalt-precorrin 7. Reaction R07774. No gene is listed for this step.
(11) Cobalt-precorrin 7 <=> Cobalt-precorrin 8. Cobalt-precorrin 7 + S-Adenosyl-L-methionine <=> Cobalt-precorrin 8 + S-Adenosyl-L-homocysteine (R07775, EC 2.1.1.289). Catalysed by cobalt-precorrin-7 (C5)-methyltransferase: cbiE (CEK71_11350).
(12) Cobalt-precorrin 8 <=> Cobyrinate (R05814, EC 5.4.99.60). Catalysed by precorrin-8X/cobalt-precorrin-8 methylmutase: CEK71_11355.
(13) Cobyrinate <=> Cob(II)yrinate a,c diamide. Cobyrinate + 2 L-Glutamine + 2 ATP + 2 H2O <=> Cob(II)yrinate a,c diamide + 2 L-Glutamate + 2 ADP + 2 Orthophosphate (R05815, EC 6.3.5.11). Catalysed by cobyrinic acid a,c-diamide synthase: CEK71_11390.

Reaction sequence 54 (genes listed for only part of it)
(1) GTP <=> 2,5-Diamino-6-(5-phospho-D-ribosylamino)pyrimidin-4(3H)-one. GTP + 4 H2O <=> Formate + 2,5-Diamino-6-(5-phospho-D-ribosylamino)pyrimidin-4(3H)-one + 2 Orthophosphate (R00425, EC 3.5.4.25). Catalysed by GTP cyclohydrolase II: ribA (CEK71_16695); 3,4-dihydroxy 2-butanone 4-phosphate synthase / GTP cyclohydrolase II: ribB (CEK71_00830), CEK71_15185.
(2) 2,5-Diamino-6-(5-phospho-D-ribosylamino)pyrimidin-4(3H)-one <=> 5-Amino-6-(5'-phosphoribosylamino)uracil. 2,5-Diamino-6-(5-phospho-D-ribosylamino)pyrimidin-4(3H)-one + H2O <=> 5-Amino-6-(5'-phosphoribosylamino)uracil + Ammonia (R03459, EC 3.5.4.26). Catalysed by diaminohydroxyphosphoribosylaminopyrimidine deaminase / 5-amino-6-(5-phosphoribosylamino)uracil reductase: ribD (CEK71_00855).
(3) 5-Amino-6-(5'-phosphoribosylamino)uracil <=> 5-Amino-6-(5'-phospho-D-ribitylamino)uracil. 5-Amino-6-(5'-phospho-D-ribitylamino)uracil + NADP+ <=> 5-Amino-6-(5'-phosphoribosylamino)uracil + NADPH + H+ (R03458, EC 1.1.1.193). Catalysed by diaminohydroxyphosphoribosylaminopyrimidine deaminase / 5-amino-6-(5-phosphoribosylamino)uracil reductase: ribD.
(4) 5-Amino-6-(5'-phospho-D-ribitylamino)uracil <=> 5-Amino-6-(1-D-ribitylamino)uracil. Reaction R07280. No gene is listed for this step.
(5) New starting compound: D-Ribulose 5-phosphate <=> L-3,4-Dihydroxybutan-2-one 4-phosphate. D-Ribulose 5-phosphate <=> L-3,4-Dihydroxybutan-2-one 4-phosphate + Formate (R07281, EC 4.1.99.12). Catalysed by 3,4-dihydroxy 2-butanone 4-phosphate synthase / GTP cyclohydrolase II: ribB, CEK71_15185.
(6) 5-Amino-6-(1-D-ribitylamino)uracil + L-3,4-Dihydroxybutan-2-one 4-phosphate <=> 6,7-Dimethyl-8-(D-ribityl)lumazine. 5-Amino-6-(1-D-ribitylamino)uracil + L-3,4-Dihydroxybutan-2-one 4-phosphate <=> 6,7-Dimethyl-8-(D-ribityl)lumazine + 2 H2O + Orthophosphate (R04457, EC 2.5.1.78). Catalysed by 6,7-dimethyl-8-ribityllumazine synthase: CEK71_00825.
(7) 6,7-Dimethyl-8-(D-ribityl)lumazine <=> Riboflavin. 2 6,7-Dimethyl-8-(D-ribityl)lumazine <=> Riboflavin + 5-Amino-6-(1-D-ribitylamino)uracil (R00066, EC 2.5.1.9). Catalysed by riboflavin synthase: CEK71_00835.
(8) Riboflavin <=> FMN. ATP + Riboflavin <=> ADP + FMN (R00549, EC 2.7.1.26). Catalysed by riboflavin kinase / FMN adenylyltransferase: ribF (CEK71_05410).
(9) FMN <=> FAD. ATP + FMN <=> Diphosphate + FAD (R00161, EC 2.7.7.2). Catalysed by riboflavin kinase / FMN adenylyltransferase: ribF.

Reaction sequence 55 (genes listed for only part of it)
(1) Glycine <=> L-Serine. Reaction R00945 (glyA), as in step 1 of reaction sequence 27.
(2) L-Serine <=> Hydroxypyruvate. L-Serine + Glyoxylate <=> Hydroxypyruvate + Glycine (R00588, EC 2.6.1.45). Catalysed by alanine-glyoxylate transaminase / serine-glyoxylate transaminase / serine-pyruvate transaminase: CEK71_18030.
(3) Hydroxypyruvate <=> D-Glycerate. Reaction R01388. No gene is listed for this step.
(4) D-Glycerate <=> 2-Phospho-D-glycerate. D-Glycerate + ATP <=> 2-Phospho-D-glycerate + ADP (R08572, EC 2.7.1.165). Catalysed by glycerate 2-kinase: CEK71_10735.
(5) 2-Phospho-D-glycerate <=> Phosphoenolpyruvate. Reaction R00658 (CEK71_02735), as in step 5 of reaction sequence 13.
(6) Phosphoenolpyruvate <=> Oxaloacetate. Reaction R00345 (CEK71_01510), as in step 3 of reaction sequence 49.
(7) Oxaloacetate <=> (S)-Malate. Reaction R00342 (CEK71_10725), as in step 10 of reaction sequence 6.
(8) (S)-Malate <=> L-Malyl-CoA. ATP + (S)-Malate + CoA <=> ADP + Orthophosphate + L-Malyl-CoA (R01256, EC 6.2.1.9). Catalysed by malate-CoA ligase subunit alpha: CEK71_18045; malate-CoA ligase subunit beta: CEK71_18040.
(9) L-Malyl-CoA <=> Glyoxylate. L-Malyl-CoA <=> Acetyl-CoA + Glyoxylate (R00473, EC 4.1.3.24). Catalysed by malyl-CoA/(S)-citramalyl-CoA lyase: CEK71_18035.
(10) Glyoxylate <=> Glycine. Reaction R00588 (CEK71_18030), as in step 2 of reaction sequence 55.

Reaction sequence 56
(1) ADP <=> dADP. dADP + Thioredoxin disulfide + H2O <=> Thioredoxin + ADP (R02017, EC 1.17.4.1). Catalysed by ribonucleoside-diphosphate reductase alpha chain: CEK71_16400.
(2) dADP <=> dATP. ATP + dADP <=> ADP + dATP (R01137, EC 2.7.4.6). Catalysed by nucleoside-diphosphate kinase: CEK71_09630.
(3) New starting compound: GDP <=> dGDP. dGDP + Thioredoxin disulfide + H2O <=> GDP + Thioredoxin (R02019, EC 1.17.4.1). Catalysed by ribonucleoside-diphosphate reductase alpha chain: CEK71_16400.
(4) dGDP <=> dGTP. ATP + dGDP <=> ADP + dGTP (R01857, EC 2.7.4.6). Catalysed by nucleoside-diphosphate kinase: CEK71_09630.
(5) New starting compound: CDP <=> dCDP. dCDP + Thioredoxin disulfide + H2O <=> Thioredoxin + CDP (R02024, EC 1.17.4.1). Catalysed by ribonucleoside-diphosphate reductase alpha chain: CEK71_16400.
(6) dCDP <=> dCTP. ATP + dCDP <=> ADP + dCTP (R02326, EC 2.7.4.6). Catalysed by nucleoside-diphosphate kinase: CEK71_09630.
(7) New starting compound: UDP <=> dUDP. dUDP + Thioredoxin disulfide + H2O <=> Thioredoxin + UDP (R02018, EC 1.17.4.1). Catalysed by ribonucleoside-diphosphate reductase alpha chain: CEK71_16400.
(8) dUDP <=> dUTP. ATP + dUDP <=> ADP + dUTP (R02331, EC 2.7.4.6). Catalysed by nucleoside-diphosphate kinase: CEK71_09630.

Reaction sequence 57 (genes listed for only part of it)
(1) UDP-N-acetyl-alpha-D-glucosamine <=> UDP-3-O-(3-hydroxytetradecanoyl)-N-acetylglucosamine. (3R)-3-Hydroxytetradecanoyl-[acyl-carrier protein] + UDP-N-acetyl-alpha-D-glucosamine <=> Acyl-carrier protein + UDP-3-O-(3-hydroxytetradecanoyl)-N-acetylglucosamine (R04567, EC 2.3.1.129). Catalysed by UDP-N-acetylglucosamine acyltransferase: CEK71_02840, CEK71_14945.
(2) UDP-3-O-(3-hydroxytetradecanoyl)-N-acetylglucosamine <=> UDP-3-O-(3-hydroxytetradecanoyl)-D-glucosamine. UDP-3-O-(3-hydroxytetradecanoyl)-N-acetylglucosamine + H2O <=> UDP-3-O-(3-hydroxytetradecanoyl)-D-glucosamine + Acetate (R04587, EC 3.5.1.108). Catalysed by UDP-3-O-[3-hydroxymyristoyl] N-acetylglucosamine deacetylase: CEK71_07095.
(3) UDP-3-O-(3-hydroxytetradecanoyl)-D-glucosamine <=> UDP-2,3-bis(3-hydroxytetradecanoyl)glucosamine. UDP-3-O-(3-hydroxytetradecanoyl)-D-glucosamine + (3R)-3-Hydroxytetradecanoyl-[acyl-carrier protein] <=> UDP-2,3-bis(3-hydroxytetradecanoyl)glucosamine + Acyl-carrier protein (R04550, EC 2.3.1.191). Catalysed by UDP-3-O-[3-hydroxymyristoyl] glucosamine N-acyltransferase: lpxD (CEK71_10470).
(4) UDP-2,3-bis(3-hydroxytetradecanoyl)glucosamine <=> Lipid X. UDP-2,3-bis(3-hydroxytetradecanoyl)glucosamine + H2O <=> UMP + Lipid X (R04549, EC 3.6.1.54). Catalysed by UDP-2,3-diacylglucosamine hydrolase: lpxH (CEK71_18095).
(5) UDP-2,3-bis(3-hydroxytetradecanoyl)glucosamine + Lipid X <=> Lipid A disaccharide. UDP-2,3-bis(3-hydroxytetradecanoyl)glucosamine + Lipid X <=> UDP + Lipid A disaccharide (R04606, EC 2.4.1.182). Catalysed by lipid-A-disaccharide synthase: CEK71_02010.
(6) Lipid A disaccharide <=> 2,3,2'3'-Tetrakis(3-hydroxytetradecanoyl)-D-glucosaminyl-1,6-beta-D-glucosamine 1,4'-bisphosphate. ATP + Lipid A disaccharide <=> ADP + 2,3,2'3'-Tetrakis(3-hydroxytetradecanoyl)-D-glucosaminyl-1,6-beta-D-glucosamine 1,4'-bisphosphate (R04657, EC 2.7.1.130). Catalysed by tetraacyldisaccharide 4'-kinase: CEK71_04875.
(7) 2,3,2'3'-Tetrakis(3-hydroxytetradecanoyl)-D-glucosaminyl-1,6-beta-D-glucosamine 1,4'-bisphosphate <=> 3-Deoxy-D-manno-octulosonyl-lipid IV(A). 2,3,2'3'-Tetrakis(3-hydroxytetradecanoyl)-D-glucosaminyl-1,6-beta-D-glucosamine 1,4'-bisphosphate + CMP-3-deoxy-D-manno-octulosonate <=> 3-Deoxy-D-manno-octulosonyl-lipid IV(A) + CMP (R04658, EC 2.4.99.12). Catalysed by 3-deoxy-D-manno-octulosonic-acid transferase: CEK71_15050.
(8) 3-Deoxy-D-manno-octulosonyl-lipid IV(A) <=> KDO2-lipid IVA. 3-Deoxy-D-manno-octulosonyl-lipid IV(A) + CMP-3-deoxy-D-manno-octulosonate <=> KDO2-lipid IVA + CMP (R05074, EC 2.4.99.13). Catalysed by 3-deoxy-D-manno-octulosonic-acid transferase: CEK71_15050.
(9) KDO2-lipid IVA <=> Lauroyl-KDO2-lipid IV(A). Reaction R05146. No gene is listed for this step.
(10) Lauroyl-KDO2-lipid IV(A) <=> KDO2-lipid A. Reaction R05075. No gene is listed for this step.

Reaction sequence 58 (genes listed for only part of it)
(1) Chorismate <=> 4-Hydroxybenzoate. 4-Hydroxybenzoate + Pyruvate <=> Chorismate (R01302, EC 4.1.3.40). Catalysed by chorismate lyase: CEK71_19910.
(2) 4-Hydroxybenzoate + all-trans-Polyprenyl diphosphate <=> 4-Hydroxy-3-polyprenylbenzoate. all-trans-Polyprenyl diphosphate + 4-Hydroxybenzoate <=> 4-Hydroxy-3-polyprenylbenzoate + Diphosphate (R05000, EC 2.5.1.39). Catalysed by 4-hydroxybenzoate polyprenyltransferase: CEK71_10760.
(3) 4-Hydroxy-3-polyprenylbenzoate <=> 2-Polyprenylphenol. 2-Polyprenylphenol + CO2 <=> 4-Hydroxy-3-polyprenylbenzoate (R04985, EC 4.1.1.98). Catalysed by 4-hydroxy-3-polyprenylbenzoate decarboxylase: CEK71_07325; flavin prenyltransferase: CEK71_10325.
(4) 2-Polyprenylphenol <=> 2-Polyprenyl-6-hydroxyphenol. Reaction R08768. No gene is listed for this step.
(5) 2-Polyprenyl-6-hydroxyphenol <=> 2-Polyprenyl-6-methoxyphenol. 2-Polyprenyl-6-hydroxyphenol + S-Adenosyl-L-methionine <=> 2-Polyprenyl-6-methoxyphenol + S-Adenosyl-L-homocysteine (R08769, EC 2.1.1.222). Catalysed by 2-polyprenyl-6-hydroxyphenyl methylase / 3-demethylubiquinone-9 3-methyltransferase: CEK71_10225.
(6) 2-Polyprenyl-6-methoxyphenol <=> 2-Methoxy-6-all-trans-polyprenyl-1,4-benzoquinol. 2-Polyprenyl-6-methoxyphenol + Oxygen <=> 2-Methoxy-6-all-trans-polyprenyl-1,4-benzoquinol + H2O (R12658, EC 1.14.13.-). Catalysed by 2-octaprenyl-6-methoxyphenol hydroxylase: CEK71_04695.
(7) 2-Methoxy-6-all-trans-polyprenyl-1,4-benzoquinol <=> 5-Methoxy-2-methyl-3-(all-trans-polyprenyl)benzene-1,4-diol. S-Adenosyl-L-methionine + 2-Methoxy-6-all-trans-polyprenyl-1,4-benzoquinol <=> S-Adenosyl-L-homocysteine + 5-Methoxy-2-methyl-3-(all-trans-polyprenyl)benzene-1,4-diol (R09737, EC 2.1.1.201). Catalysed by demethylmenaquinone methyltransferase / 2-methoxy-6-polyprenyl-1,4-benzoquinol methylase: CEK71_16125.
(8) 5-Methoxy-2-methyl-3-(all-trans-polyprenyl)benzene-1,4-diol <=> 3-Demethylubiquinol. 5-Methoxy-2-methyl-3-(all-trans-polyprenyl)benzene-1,4-diol + Reduced acceptor + Oxygen <=> 3-Demethylubiquinol + Acceptor + H2O (R12067, EC 1.14.99.60). Catalysed by 3-demethoxyubiquinol 3-hydroxylase: ubiF (CEK71_16530); 3-demethoxyubiquinol 3-hydroxylase: CEK71_17470.
(9) 3-Demethylubiquinol <=> Ubiquinol. S-Adenosyl-L-methionine + 3-Demethylubiquinol <=> S-Adenosyl-L-homocysteine + Ubiquinol (R12657, EC 2.1.1.64). Catalysed by 2-polyprenyl-6-hydroxyphenyl methylase / 3-demethylubiquinone-9 3-methyltransferase: CEK71_10225.

Reaction sequence 59
(1) L-Aspartate <=> 4-Phospho-L-aspartate. Reaction R00480 (CEK71_14545), as in step 1 of reaction sequence 14.
(2) 4-Phospho-L-aspartate <=> L-Aspartate 4-semialdehyde. Reaction R02291 (CEK71_02550), as in step 2 of reaction sequence 14.

Name of this pathway: Metabolic pathways - Methylovulum psychrotolerans
KEGG pathway mpsy01100
